Phenylalanine, tyrosine and tryptophan biosynthesis in Pectobacterium carotovorum subsp. carotovorum PC1
Subsystem of KBase model GCF_000023605.1, a genome-scale metabolic model of Pectobacterium carotovorum subsp. carotovorum PC1. It holds 20 reactions and 22 genes.
The model file names no subsystems; reactions are grouped by the subsystem or pathway that their identifiers have in BiGG, VMH, KEGG or MetaCyc, so a group may be only a fragment of its pathway.

1. ATP:shikimate 3-phosphotransferase, EC 2.7.1.71
   ATP + Shikimate ⇌ ADP + H+ + 3-phosphoshikimate  (cytosol)
   Genes: PC1_RS19360 or PC1_RS04970

2. Phosphoenolpyruvate:3-phosphoshikimate 5-O-(1-carboxyvinyl)-transferase, EC 2.5.1.19
   Phosphoenolpyruvate + 3-phosphoshikimate ⇌ Phosphate + 5-O--1-Carboxyvinyl-3-phosphoshikimate  (cytosol)
   Genes: PC1_RS08650

3. 5-O-(1-Carboxyvinyl)-3-phosphoshikimate phosphate-lyase (chorismate-forming), EC 4.2.3.5
   5-O--1-Carboxyvinyl-3-phosphoshikimate → Phosphate + Chorismate  (cytosol)
   Genes: PC1_RS13940

4. Chorismate pyruvate-lyase (amino-accepting), EC 4.1.3.27
   L-Glutamine + Chorismate → Pyruvate + L-Glutamate + H+ + Anthranilate  (cytosol)
   Genes: PC1_RS09985 and PC1_RS09980

5. N-(5-Phospho-D-ribosyl)anthranilate:pyrophosphate phosphoribosyl-transferase, EC 2.4.2.18
   Anthranilate + PRPP → PPi + H+ + N-5-phosphoribosyl-anthranilate  (cytosol)
   Genes: PC1_RS09975

6. N-(5-Phospho-beta-D-ribosyl)anthranilate ketol-isomerase, EC 5.3.1.24
   N-5-phosphoribosyl-anthranilate ⇌ 1-(2-carboxyphenylamino)-1-deoxyribulose 5-phosphate  (cytosol)
   Genes: PC1_RS09970

7. 1-(2-Carboxyphenylamino)-1-deoxy-D-ribulose-5-phosphate carboxy-lyase(cyclizing), EC 4.1.1.48
   H+ + 1-(2-carboxyphenylamino)-1-deoxyribulose 5-phosphate → H2O + CO2 + Indoleglycerol phosphate  (cytosol)
   Genes: PC1_RS09970

8. (1S,2R)-1-C-(indol-3-yl)glycerol 3-phosphate D-glyceraldehyde-3-phosphate-lyase, EC 4.1.2.8, 4.2.1.20
   Indoleglycerol phosphate ⇌ Glyceraldehyde3-phosphate + indol  (cytosol)
   Genes: PC1_RS09960 and PC1_RS09965

9. L-serine hydro-lyase (adding indole; L-tryptophan-forming), EC 4.2.1.122, 4.2.1.20
   L-Serine + indol → H2O + L-Tryptophan  (cytosol)
   Genes: PC1_RS09960 and PC1_RS09965

10. Chorismate pyruvatemutase, EC 5.4.99.5
   Chorismate → Prephenate  (cytosol)
   Genes: PC1_RS06640

11. Prephenate:NAD+ oxidoreductase(decarboxylating), EC 1.3.1.12
   NAD + Prephenate → NADH + CO2 + p-hydroxyphenylpyruvate  (cytosol)
   Genes: PC1_RS15655

12. Prephenate:NADP+ oxidoreductase(decarboxylating), EC 1.3.1.13
   NADP + Prephenate → NADPH + CO2 + p-hydroxyphenylpyruvate  (cytosol)
   Genes: PC1_RS15655

13. prephenate hydro-lyase (decarboxylating; phenylpyruvate-forming), EC 4.2.1.51, 4.2.1.91
   H+ + Prephenate → H2O + CO2 + Phenylpyruvate  (cytosol)
   Genes: PC1_RS15650

14. L-arogenate:2-oxoglutarate aminotransferase, EC 2.6.1.57, 2.6.1.78
   Oxaloacetate + Pretyrosine ⇌ L-Aspartate + Prephenate  (cytosol)
   Genes: PC1_RS17460 or PC1_RS10210

15. chorismate pyruvate-lyase (amino-accepting; anthranilate-forming), EC 4.1.3.27
   NH3 + Chorismate → H2O + Pyruvate + H+ + Anthranilate  (cytosol)
   Genes: PC1_RS09985 and PC1_RS09980

16. Shikimate:NADP+ 3-oxidoreductase, EC 1.1.1.25, 1.1.1.282
   NADP + Shikimate ⇌ NADPH + H+ + 3-Dehydroshikimate  (cytosol)
   Genes: PC1_RS18875

17. Phosphoenolpyruvate:D-erythrose-4-phosphate C-(1-carboxyvinyl)transferase (phosphate hydrolysing, 2-carboxy-2-oxoethyl-forming), EC 2.5.1.54, 4.1.2.15
   H2O + Phosphoenolpyruvate + D-Erythrose4-phosphate → Phosphate + DAHP  (cytosol)
   Genes: PC1_RS12175 and PC1_RS06305 and PC1_RS15660

18. 2-Dehydro-3-deoxy-D-arabino-heptonate 7-phosphate phosphate-lyase (cyclyzing), EC 4.2.3.4
   DAHP → Phosphate + 5-Dehydroquinate  (cytosol)
   Genes: PC1_RS19355

19. 3-Dehydroquinate hydro-lyase, EC 4.2.1.10
   5-Dehydroquinate → H2O + 3-Dehydroshikimate  (cytosol)
   Genes: PC1_RS01260

20. Quinate:pyrroloquinoline-quinone 3-oxidoreductase, EC 1.1.5.8, 1.1.99.25
   Pyrroloquinoline-quinone + Quinate → 5-Dehydroquinate + PQQH2  (cytosol)
   Genes: PC1_RS13630